Shigella flexneri 2a str. 2457T (ModelSEED/ProjectNotebooks): Reactions with no subsystem (part 3 of 3)
Organism: Shigella flexneri 2a str. 2457T
439 reactions and 234 genes.

- NADH + 12-methyl-trans-tetra-dec-2-enoyl-ACP + H+ => 12-methyl-tetra-decanoyl-ACP + NAD in the cytosol. 12-methyl-trans-tetra-dec-2-enoyl-ACP:NAD+ oxidoreductase (A-specific) (EC 1.3.1.0), encoded by peg_1238.
- Malonyl-acyl-carrierprotein- + 12-methyl-tetra-decanoyl-ACP + H+ => CO2 + ACP + 14-methyl-3-oxo-hexa-decanoyl-ACP in the cytosol. 12-methyl-tetra-decanoyl-ACP:malonyl-[acyl-carrier-protein] C-acyltransferase (decarboxylating) (EC 2.3.1.0), encoded by peg_1054 and peg_1058.
- H+ + 14-methyl-3-oxo-hexa-decanoyl-ACP + NADPH <=> 14-methyl-3-hydroxy-hexa-decanoyl-ACP + NADP in the cytosol. 14-methyl-3-oxo-hexa-decanoyl-ACP:NADP+ oxidoreductase (EC 1.1.1.0), encoded by peg_1056.
- 14-methyl-3-hydroxy-hexa-decanoyl-ACP <=> 14-methyl-trans-hexa-dec-2-enoyl-ACP + H2O in the cytosol. 14-methyl-3-hydroxy-hexa-decanoyl-ACP hydro-lyase (EC 4.2.1.0), encoded by peg_166.
- NADH + 14-methyl-trans-hexa-dec-2-enoyl-ACP + H+ => 14-methyl-hexa-decanoyl-ACP + NAD in the cytosol. 14-methyl-trans-hexa-dec-2-enoyl-ACP:NAD+ oxidoreductase (A-specific) (EC 1.3.1.0), encoded by peg_1238.
- 1-octadecanoyl-sn-glycerol 3-phosphate + Octadecanoyl-ACP => 1,2-dioctadecanoyl-sn-glycerol 3-phosphate + ACP in the cytosol. 1-octadecanoyl-sn-glycerol 3-phosphate O-acyltransferase (n-C18:0) (EC 2.3.1.51), encoded by peg_2800.
- 1-octadecanoyl-sn-glycerol 3-phosphate + H2O <=> Glycerol-3-phosphate + H+ + ocdca in the cytosol. Lysophospholipase L1 (2-acylglycerophosphotidate, n-C18:0) (periplasm) (EC 3.1.1.5), encoded by peg_3307.
- Glycerol-3-phosphate + Hexadecenoyl-ACP => ACP + 1-hexadec-9-enoyl-sn-glycerol 3-phosphate in the cytosol. glycerol-3-phosphate acyltransferase (C16:1) (EC 2.3.1.15), encoded by peg_1053 or peg_2836 or peg_3060.
- Hexadecenoyl-ACP + 1-hexadec-9-enoyl-sn-glycerol 3-phosphate => ACP + 1,2-dihexadec-9-enoyl-sn-glycerol 3-phosphate in the cytosol. 1-hexadec-7-enoyl-sn-glycerol 3-phosphate O-acyltransferase (n-C16:1) (EC 2.3.1.51), encoded by peg_2800.
- CTP + 1,2-dihexadec-9-enoyl-sn-glycerol 3-phosphate <=> PPi + CDP-1,2-dihexadec-9-enoylglycerol in the cytosol. CDP-diacylglycerol synthetase (n-C16:1) (EC 2.7.7.41), encoded by peg_161 or peg_1309.
- CDP-1,2-dihexadec-9-enoylglycerol + H2O => 1,2-dihexadec-9-enoyl-sn-glycerol 3-phosphate + CMP in the cytosol. CDP-Diacylglycerol pyrophostatase (n-C16:1) (EC 3.6.1.26), encoded by peg_3217.
- CDP-1,2-dihexadec-9-enoylglycerol + L-Serine => phosphatidylserine dihexadec-9-enoyl + H+ + CMP in the cytosol. Phosphatidylserine syntase (n-C16:1) (EC 2.7.8.8), encoded by peg_2415.
- phosphatidylserine dihexadec-9-enoyl + 2 H+ <=> CO2 + phosphatidylethanolamine dihexadec-9enoyl in the cytosol. Phosphatidylserine decarboxylase (n-C16:1) (EC 4.1.1.65), encoded by peg_3964.
- H2O + 1-hexadec-9-enoyl-sn-glycerol 3-phosphate <=> Glycerol-3-phosphate + H+ + hexadecenoate in the cytosol. Lysophospholipase L1 (2-acylglycerophosphotidate, n-C16:1) (periplasm) (EC 3.1.1.5), encoded by peg_3307.
- Glycerol-3-phosphate + Octadecenoyl-ACP => ACP + 1-octadec-11-enoyl-sn-glycerol 3-phosphate in the cytosol. glycerol-3-phosphate acyltransferase (C18:1) (EC 2.3.1.15), encoded by peg_1053 or peg_2836 or peg_3060.
- 1-octadec-11-enoyl-sn-glycerol 3-phosphate + Octadecenoyl-ACP => ACP + 1,2-dioctadec-11-enoyl-sn-glycerol 3-phosphate in the cytosol. 1-octadec-7-enoyl-sn-glycerol 3-phosphate O-acyltransferase (n-C18:1) (EC 2.3.1.51), encoded by peg_2800.
- CTP + 1,2-dioctadec-11-enoyl-sn-glycerol 3-phosphate <=> PPi + CDP-1,2-dioctadec-11-enoylglycerol in the cytosol. CDP-diacylglycerol synthetase (n-C18:1) (EC 2.7.7.41), encoded by peg_161 or peg_1309.
- CDP-1,2-dioctadec-11-enoylglycerol + H2O => 1,2-dioctadec-11-enoyl-sn-glycerol 3-phosphate + CMP in the cytosol. CDP-Diacylglycerol pyrophostatase (n-C18:1) (EC 3.6.1.26), encoded by peg_3217.
- ATP + 1,2-Diacyl-sn-glycerol dioctadec-11-enoyl <=> 1,2-dioctadec-11-enoyl-sn-glycerol 3-phosphate + ADP in the cytosol. diacylglycerol kinase (n-C18:1) (EC 2.7.1.107), encoded by peg_3061.
- L-Serine + CDP-1,2-dioctadec-11-enoylglycerol => phosphatidylserine dioctadec-11-enoyl + H+ + CMP in the cytosol. Phosphatidylserine syntase (n-C18:1) (EC 2.7.8.8), encoded by peg_2415.
- phosphatidylserine dioctadec-11-enoyl + 2 H+ <=> CO2 + phosphatidylethanolamine dioctadec-11-enoyl in the cytosol. Phosphatidylserine decarboxylase (n-C18:1) (EC 4.1.1.65), encoded by peg_3964.
- 1-octadec-11-enoyl-sn-glycerol 3-phosphate + H2O <=> octadecenoate + Glycerol-3-phosphate + H+ in the cytosol. Lysophospholipase L1 (2-acylglycerophosphotidate, n-C18:1) (periplasm) (EC 3.1.1.5), encoded by peg_3307.
- Dodecanoyl-ACP + Glycerol-3-phosphate => ACP + 1-dodecanoyl-sn-glycerol 3-phosphate in the cytosol. glycerol-3-phosphate acyltransferase (C12:0) (EC 2.3.1.15), encoded by peg_1053 or peg_2836 or peg_3060.
- Dodecanoyl-ACP + 1-dodecanoyl-sn-glycerol 3-phosphate => ACP + 1,2-didodecanoyl-sn-glycerol 3-phosphate in the cytosol. 1-tetradecanoyl-sn-glycerol 3-phosphate O-acyltransferase (n-C12:0) (EC 2.3.1.51), encoded by peg_2800.
- 1,2-Diacyl-sn-glycerol didodecanoyl + ATP <=> 1,2-didodecanoyl-sn-glycerol 3-phosphate + ADP in the cytosol. diacylglycerol kinase (n-C12:0) (EC 2.7.1.107), encoded by peg_3061.
- CTP + 1,2-didodecanoyl-sn-glycerol 3-phosphate <=> PPi + CDP-1,2-didodecanoylglycerol in the cytosol. CDP-diacylglycerol synthetase (n-C12:0) (EC 2.7.7.41), encoded by peg_161 or peg_1309.
- L-Serine + CDP-1,2-didodecanoylglycerol => phosphatidylserine didodecanoyl + H+ + CMP in the cytosol. Phosphatidylserine syntase (n-C12:0) (EC 2.7.8.8), encoded by peg_2415.
- phosphatidylserine didodecanoyl + 2 H+ <=> CO2 + phosphatidylethanolamine didodecanoyl in the cytosol. Phosphatidylserine decarboxylase (n-C12:0) (EC 4.1.1.65), encoded by peg_3964.
- H2O + CDP-1,2-didodecanoylglycerol => 1,2-didodecanoyl-sn-glycerol 3-phosphate + CMP in the cytosol. CDP-Diacylglycerol pyrophostatase (n-C12:0) (EC 3.6.1.26), encoded by peg_3217.
- Glycerol-3-phosphate + Tetradecenoyl-ACP => ACP + 1-tetradec-7-enoyl-sn-glycerol 3-phosphate in the cytosol. glycerol-3-phosphate acyltransferase (C14:1) (EC 2.3.1.15), encoded by peg_1053 or peg_2836 or peg_3060.
- Tetradecenoyl-ACP + 1-tetradec-7-enoyl-sn-glycerol 3-phosphate => ACP + 1,2-ditetradec-7-enoyl-sn-glycerol 3-phosphate in the cytosol. 1-tetradec-7-enoyl-sn-glycerol 3-phosphate O-acyltransferase (n-C14:1) (EC 2.3.1.51), encoded by peg_2800.
- 1,2-Diacyl-sn-glycerol ditetradec-7-enoyl + ATP <=> ADP + 1,2-ditetradec-7-enoyl-sn-glycerol 3-phosphate in the cytosol. diacylglycerol kinase (n-C14:1) (EC 2.7.1.107), encoded by peg_3061.
- CTP + 1,2-ditetradec-7-enoyl-sn-glycerol 3-phosphate <=> CDP-1,2-ditetradec-7-enoylglycerol + PPi in the cytosol. CDP-diacylglycerol synthetase (n-C14:1) (EC 2.7.7.41), encoded by peg_161 or peg_1309.
- CDP-1,2-ditetradec-7-enoylglycerol + H2O => CMP + 1,2-ditetradec-7-enoyl-sn-glycerol 3-phosphate in the cytosol. CDP-Diacylglycerol pyrophostatase (n-C14:1) (EC 3.6.1.26), encoded by peg_3217.
- CDP-1,2-ditetradec-7-enoylglycerol + L-Serine => phosphatidylserine ditetradec-7-enoyl + H+ + CMP in the cytosol. Phosphatidylserine syntase (n-C14:1) (EC 2.7.8.8), encoded by peg_2415.
- phosphatidylserine ditetradec-7-enoyl + 2 H+ <=> CO2 + phosphatidylethanolamine ditetradec-7-enoyl in the cytosol. Phosphatidylserine decarboxylase (n-C14:1) (EC 4.1.1.65), encoded by peg_3964.
- Glycerol-3-phosphate + Myristoyl-ACP => 1-tetradecanoyl-sn-glycerol 3-phosphate + ACP in the cytosol. glycerol-3-phosphate acyltransferase (C14:0) (EC 2.3.1.15), encoded by peg_1053 or peg_2836 or peg_3060.
- Glycerol-3-phosphate + Palmitoyl-ACP => ACP + 1-hexadecanoyl-sn-glycerol 3-phosphate in the cytosol. glycerol-3-phosphate acyltransferase (C16:0) (EC 2.3.1.15), encoded by peg_1053 or peg_2836 or peg_3060.
- Palmitoyl-ACP + 1-hexadecanoyl-sn-glycerol 3-phosphate => ACP + 1,2-dihexadecanoyl-sn-glycerol 3-phosphate in the cytosol. 1-hexadecanoyl-sn-glycerol 3-phosphate O-acyltransferase (n-C16:0) (EC 2.3.1.51), encoded by peg_2800.
- ATP + 1,2-Diacyl-sn-glycerol dihexadecanoyl <=> ADP + 1,2-dihexadecanoyl-sn-glycerol 3-phosphate in the cytosol. diacylglycerol kinase (n-C16:0) (EC 2.7.1.107), encoded by peg_3061.
- CTP + 1,2-dihexadecanoyl-sn-glycerol 3-phosphate <=> PPi + CDP-1,2-dihexadecanoylglycerol in the cytosol. CDP-diacylglycerol synthetase (n-C16:0) (EC 2.7.7.41), encoded by peg_161 or peg_1309.
- CDP-1,2-dihexadecanoylglycerol + H2O => CMP + 1,2-dihexadecanoyl-sn-glycerol 3-phosphate in the cytosol. CDP-Diacylglycerol pyrophostatase (n-C16:0) (EC 3.6.1.26), encoded by peg_3217.
- CDP-1,2-dihexadecanoylglycerol + L-Serine => phosphatidylserine dihexadecanoyl + H+ + CMP in the cytosol. Phosphatidylserine syntase (n-C16:0) (EC 2.7.8.8), encoded by peg_2415.
- phosphatidylserine dihexadecanoyl + 2 H+ <=> CO2 + phosphatidylethanolamine dihexadecanoyl in the cytosol. Phosphatidylserine decarboxylase (n-C16:0) (EC 4.1.1.65), encoded by peg_3964.
- Palmitoyl-CoA + 1-hexadecanoyl-sn-glycerol 3-phosphate => CoA + 1,2-dihexadecanoyl-sn-glycerol 3-phosphate in the cytosol. palmitoyl-1-acylglycerol-3-phosphate O-acyltransferase (EC 2.3.1.51), encoded by peg_2800.
- Palmitoyl-CoA + Glycerol-3-phosphate => 1-hexadecanoyl-sn-glycerol 3-phosphate + CoA in the cytosol. palmitoyl-glycerol-3-phosphate O-acyltransferase (EC 2.3.1.15), encoded by peg_1053 or peg_2836 or peg_3060.
- H2O + 2-octadec-11-enoyl-sn-glycerol 3-phosphate <=> octadecenoate + Glycerol-3-phosphate + H+ in the cytosol. Lysophospholipase L2 (2-acylglycerophosphotidate, n-C18:1) (EC 3.1.1.5), encoded by peg_3307.
- 2-tetradecanoyl-sn-glycerol 3-phosphate + H2O <=> Glycerol-3-phosphate + H+ + Myristic acid in the cytosol. Lysophospholipase L2 (2-acylglycerophosphotidate, n-C14:0) (EC 3.1.1.5), encoded by peg_3307.
- 2-dodecanoyl-sn-glycerol 3-phosphate + H2O <=> Glycerol-3-phosphate + ddca + H+ in the cytosol. Lysophospholipase L2 (2-acylglycerophosphotidate, n-C12:0) (EC 3.1.1.5), encoded by peg_3307.
- 2-tetradec-7-enoyl-sn-glycerol 3-phosphate + H2O <=> Glycerol-3-phosphate + tetradecenoate + H+ in the cytosol. Lysophospholipase L2 (2-acylglycerophosphotidate, n-C14:1) (EC 3.1.1.5), encoded by peg_3307.
- 2-Acyl-sn-glycero-3-phosphoethanolamine tetradec-7-enoyl + H2O <=> tetradecenoate + H+ + Glycerophosphoethanolamine in the cytosol. Lysophospholipase L2 (2-acylglycerophosphoethanolamine, n-C14:1) (EC 3.1.1.5), encoded by peg_3307.
- 2-Acyl-sn-glycero-3-phosphoethanolamine (n-C18:0) + H2O <=> H+ + Glycerophosphoethanolamine + ocdca in the cytosol. Lysophospholipase L2 (2-acylglycerophosphoethanolamine, n-C18:0) (EC 3.1.1.5), encoded by peg_3307.
- H2O + 2-Acyl-sn-glycero-3-phosphoethanolamine hexadec-9-enoyl <=> H+ + Glycerophosphoethanolamine + hexadecenoate in the cytosol. Lysophospholipase L2 (2-acylglycerophosphoethanolamine, n-C16:1) (EC 3.1.1.5), encoded by peg_3307.
- 2-Acyl-sn-glycero-3-phosphoethanolamine octadec-11-enoyl + H2O <=> octadecenoate + H+ + Glycerophosphoethanolamine in the cytosol. Lysophospholipase L2 (2-acylglycerophosphoethanolamine, n-C18:1) (EC 3.1.1.5), encoded by peg_3307.
- 1-Acyl-sn-glycero-3-phosphoethanolamine tetradec-7-enoyl + H2O <=> tetradecenoate + H+ + Glycerophosphoethanolamine in the cytosol. Lysophospholipase L1 (2-acylglycerophosphoethanolamine, n-C14:1) (periplasm) (EC 3.1.1.5), encoded by peg_3307.
- 1-Acyl-sn-glycero-3-phosphoethanolamine tetradecanoyl + H2O <=> H+ + Glycerophosphoethanolamine + Myristic acid in the cytosol. Lysophospholipase L1 (2-acylglycerophosphoethanolamine, n-C14:0) (periplasm) (EC 3.1.1.5), encoded by peg_3307.
- 1-Acyl-sn-glycero-3-phosphoethanolamine hexadec-9-enoyl + H2O <=> H+ + Glycerophosphoethanolamine + hexadecenoate in the cytosol. Lysophospholipase L1 (2-acylglycerophosphoethanolamine, n-C16:1) (periplasm) (EC 3.1.1.5), encoded by peg_3307.
- H2O + 1-Acyl-sn-glycero-3-phosphoethanolamine hexadecanoyl <=> H+ + Glycerophosphoethanolamine + Palmitate in the cytosol. Lysophospholipase L1 (2-acylglycerophosphoethanolamine, n-C16:0) (periplasm) (EC 3.1.1.5), encoded by peg_3307.
- 2-Acyl-sn-glycero-3-phosphoglycerol hexadecanoyl + H2O <=> Glycerophosphoglycerol + H+ + Palmitate in the cytosol. Lysophospholipase L2 (2-acylglycerophosphoglycerol, n-C16:0) (EC 3.1.1.5), encoded by peg_3307.
- 1-Acyl-sn-glycero-3-phosphoglycerol hexadecanoyl + H2O <=> Glycerophosphoglycerol + H+ + Palmitate in the cytosol. Lysophospholipase L1 (2-acylglycerophosphoglycerol, n-C16:0) (periplasm) (EC 3.1.1.5), encoded by peg_3307.
- 2-Acyl-sn-glycero-3-phosphoglycerol hexadec-9-enoyl + H2O <=> Glycerophosphoglycerol + H+ + hexadecenoate in the cytosol. Lysophospholipase L2 (2-acylglycerophosphoglycerol, n-C16:1) (EC 3.1.1.5), encoded by peg_3307.
- 2-Acyl-sn-glycero-3-phosphoglycerol dodecanoyl + H2O <=> Glycerophosphoglycerol + ddca + H+ in the cytosol. Lysophospholipase L2 (2-acylglycerophosphoglycerol, n-C12:0) (EC 3.1.1.5), encoded by peg_3307.
- 1-Acyl-sn-glycero-3-phosphoglycerol dodecanoyl + H2O <=> Glycerophosphoglycerol + ddca + H+ in the cytosol. Lysophospholipase L1 (2-acylglycerophosphoglycerol, n-C12:0) (periplasm) (EC 3.1.1.5), encoded by peg_3307.
- 1-Acyl-sn-glycero-3-phosphoethanolamine dodecanoyl + H2O <=> ddca + H+ + Glycerophosphoethanolamine in the cytosol. Lysophospholipase L1 (2-acylglycerophosphoethanolamine, n-C12:0) (periplasm) (EC 3.1.1.5), encoded by peg_3307.
- L-2-Lysophosphatidylethanolamine + H2O <=> octadecenoate + H+ + Glycerophosphoethanolamine in the cytosol. Lysophospholipase L1 (2-acylglycerophosphoethanolamine, n-C18:1) (periplasm) (EC 3.1.1.5), encoded by peg_3307.
- Phosphatidylglycerol dioctadec-11-enoyl + H2O <=> octadecenoate + H+ + 1-Acyl-sn-glycero-3-phosphoglycerol octadec-11-enoyl in the cytosol. Phospholipase A2 (phosphatidylglycerol, n-C18:1) (periplasm) (EC 3.1.1.4), encoded by peg_3311.
- octadecenoate + H+ + ATP + CoA => PPi + Octadecenoyl-CoA + AMP in the cytosol. fatty-acid--CoA ligase (octadecenoate), encoded by peg_1461 or peg_1370 or peg_2758.
- H2O + 1-Acyl-sn-glycero-3-phosphoglycerol octadec-11-enoyl <=> Glycerophosphoglycerol + octadecenoate + H+ in the cytosol. Lysophospholipase L1 (2-acylglycerophosphoglycerol, n-C18:1) (periplasm) (EC 3.1.1.5), encoded by peg_3307.
- 2-Acyl-sn-glycero-3-phosphoglycerol tetradec-7-enoyl + H2O <=> Glycerophosphoglycerol + tetradecenoate + H+ in the cytosol. Lysophospholipase L2 (2-acylglycerophosphoglycerol, n-C14:1) (EC 3.1.1.5), encoded by peg_3307.
- 2-Acyl-sn-glycero-3-phosphoglycerol tetradecanoyl + H2O <=> Glycerophosphoglycerol + H+ + Myristic acid in the cytosol. Lysophospholipase L2 (2-acylglycerophosphoglycerol, n-C14:0) (EC 3.1.1.5), encoded by peg_3307.
- 1-Acyl-sn-glycero-3-phosphoglycerol octadecanoyl + H2O <=> Glycerophosphoglycerol + H+ + ocdca in the cytosol. Lysophospholipase L1 (2-acylglycerophosphoglycerol, n-C18:0) (periplasm) (EC 3.1.1.5), encoded by peg_3307.
- H2O + 1-Acyl-sn-glycero-3-phosphoglycerol tetradec-7-enoyl <=> Glycerophosphoglycerol + tetradecenoate + H+ in the cytosol. Lysophospholipase L1 (2-acylglycerophosphoglycerol, n-C14:1) (periplasm) (EC 3.1.1.5), encoded by peg_3307.
- 1-Acyl-sn-glycero-3-phosphoglycerol tetradecanoyl + H2O <=> Glycerophosphoglycerol + H+ + Myristic acid in the cytosol. Lysophospholipase L1 (2-acylglycerophosphoglycerol, n-C14:0) (periplasm) (EC 3.1.1.5), encoded by peg_3307.
- 1-Acyl-sn-glycero-3-phosphoglycerol hexadec-9-enoyl + H2O <=> Glycerophosphoglycerol + H+ + hexadecenoate in the cytosol. Lysophospholipase L1 (2-acylglycerophosphoglycerol, n-C16:1) (periplasm) (EC 3.1.1.5), encoded by peg_3307.
- L-2-Lysophosphatidylethanolamine + H+ + H2O => Glycerophosphoethanolamine + ocdca_C18H35O2 in the cytosol. Lysophospholipase L1 (2-acylglycerophosphoethanolamine, n-C18:0) (periplasm), encoded by peg_3307.
- L-2-Lysophosphatidylethanolamine + H+ + H2O => Glycerophosphoethanolamine + ocdca in the cytosol. Lysophospholipase L1 (2-acylglycerophosphoethanolamine, n-C18:0) (periplasm) (EC 3.1.1.5), encoded by peg_3307.
- FADH2 + Ubiquinone-8 => FAD + Ubiquinol-8 in the cytosol. succinate dehyrdogenase, encoded by peg_3960 or peg_542 or peg_3959 or peg_543 or peg_544 or peg_545.
- 24 UDP-N-acetylglucosamine + Anteisopentadecanoyllipoteichoic acid (n=24), linked, unsubstituted <=> Anteisopentadecanoyllipoteichoic acid (n=24), linked, N-acetyl-D-glucosamine + 24 UDP in the cytosol. anteisopentadecanoyl-lipoteichoic acid synthesis (n=24), linked, N-acetylglucosamine substituted (EC 2.7.8.-), encoded by peg_3350.
- 24 UDP-N-acetylglucosamine + Isopentadecanoyllipoteichoic acid (n=24), linked, unsubstituted <=> Isopentadecanoyllipoteichoic acid (n=24), linked, N-acetyl-D-glucosamine + 24 UDP in the cytosol. isopentadecanoyl-lipoteichoic acid synthesis (n=24), linked, N-acetylglucosamine substituted (EC 2.7.8.-), encoded by peg_3350.
- Isotetradecanoyllipoteichoic acid (n=24), linked, unsubstituted + 24 UDP-N-acetylglucosamine <=> Isotetradecanoyllipoteichoic acid (n=24), linked, N-acetyl-D-glucosamine + 24 UDP in the cytosol. isotetradecanoyl-lipoteichoic acid synthesis (n=24), linked, N-acetylglucosamine substituted (EC 2.7.8.-), encoded by peg_3350.
- 24 UDP-N-acetylglucosamine + Anteisoheptadecanoyllipoteichoic acid (n=24), linked, unsubstituted <=> Anteisoheptadecanoyllipoteichoic acid (n=24), linked, N-acetyl-D-glucosamine + 24 UDP in the cytosol. anteisoheptadecanoyl-lipoteichoic acid synthesis (n=24), linked, N-acetylglucosamine substituted (EC 2.7.8.-), encoded by peg_3350.
- 24 UDP-N-acetylglucosamine + Isoheptadecanoyllipoteichoic acid (n=24), linked, unsubstituted <=> Isoheptadecanoyllipoteichoic acid (n=24), linked, N-acetyl-D-glucosamine + 24 UDP in the cytosol. isoheptadecanoyl-lipoteichoic acid synthesis (n=24), linked, N-acetylglucosamine substituted (EC 2.7.8.-), encoded by peg_3350.
- GMP + dATP <=> GDP + dADP in the cytosol. guanylate kinase (GMP:dATP), encoded by peg_3505.
- Isohexadecanoyllipoteichoic acid (n=24), linked, unsubstituted + 24 UDP-N-acetylglucosamine <=> Isohexadecanoyllipoteichoic acid (n=24), linked, N-acetyl-D-glucosamine + 24 UDP in the cytosol. isohexadecanoyl-lipoteichoic acid synthesis (n=24), linked, N-acetylglucosamine substituted (EC 2.7.8.-), encoded by peg_3350.
- flavin_mononucleotide reduced_C17H22N4O9P + Isethionate + O2 => FMN + Glycolaldehyde + Sulfite + H2O in the cytosol. FMNH2-dependent monooxygenase (EC 1.14.14.5), encoded by peg_900.
- flavin_mononucleotide reduced_C17H22N4O9P + ethanesulfonate + O2 => Acetaldehyde + FMN + Sulfite + H2O in the cytosol. FMNH2-dependent monooxygenase (ethanesulfonate), encoded by peg_900.
- flavin_mononucleotide reduced_C17H22N4O9P + O2 + butanesulfonate => Butanal + FMN + Sulfite + H2O in the cytosol. FMNH2-dependent monooxygenase (butanesulfonate) (EC 1.14.14.5), encoded by peg_900.
- 24 UDP-N-acetylglucosamine + Stearoyllipoteichoic acid (n=24), linked, unsubstituted <=> Stearoyllipoteichoic acid (n=24), linked, N-acetyl-D-glucosamine + 24 UDP in the cytosol. stearoyl-lipoteichoic acid synthesis (n=24), linked, N-acetylglucosamine substituted (EC 2.7.8.-), encoded by peg_3350.
- Sulfoacetate + flavin_mononucleotide reduced_C17H22N4O9P + O2 => FMN + Sulfite + Glyoxalate + H2O in the cytosol. FMNH2-dependent monooxygenase (sulfoacetate), encoded by peg_900.
- 24 UDP-N-acetylglucosamine + Myristoyllipoteichoic acid (n=24), linked, unsubstituted <=> Myristoyllipoteichoic acid (n=24), linked, N-acetyl-D-glucosamine + 24 UDP in the cytosol. myristoyl-lipoteichoic acid synthesis (n=24), linked, N-acetylglucosamine substituted (EC 2.7.8.-), encoded by peg_3350.
- 24 UDP-N-acetylglucosamine + Palmitoyllipoteichoic acid (n=24), linked, unsubstituted <=> Palmitoyllipoteichoic acid (n=24), linked, N-acetyl-D-glucosamine + 24 UDP in the cytosol. palmitoyl-lipoteichoic acid synthesis (n=24), linked, N-acetylglucosamine substituted (EC 2.7.8.-), encoded by peg_3350.
- NAD + 3-Hydroxyisobutyrate <=> NADH + 3-Oxo-2-methylpropanoate + H+ in the cytosol. 3-Hydroxy-2-methylpropanoate:NAD+ oxidoreductase (EC 1.1.1.31), encoded by peg_3288 or peg_2191.
- NAD + Dihydrolipoamide <=> NADH + H+ + Lipoamide in the cytosol. Dihydrolipoamide:NAD+ oxidoreductase (EC 1.8.1.4), encoded by peg_111.
- Isopentenyldiphosphate + pendp => PPi + all-trans-Hexaprenyl diphosphate in the cytosol. PPTT (EC 2.5.1.-, 2.5.1.33), encoded by peg_2954.
- Isopentenyldiphosphate + all-trans-Hexaprenyl diphosphate => PPi + all-trans-Heptaprenyl diphosphate in the cytosol. trans-hexaprenyltranstransferase (EC 2.5.1.-, 2.5.1.30), encoded by peg_2954.
- Isopentenyldiphosphate + all-trans-Heptaprenyl diphosphate => PPi + Farnesylfarnesylgeraniol in the cytosol. rxn12008 (EC 2.5.1.-), encoded by peg_2954.
- Adenosine 3-5-bisphosphate + H2O => Phosphate + AMP + H+ in the cytosol. Adenosine 3',5'-bisphosphate 3'(2')-phosphohydrolase (EC 3.1.3.7), encoded by peg_3922.
- NH3 + ATP + Undecaprenyl-diphospho-N-acetylmuramoyl-(N-acetylglucosamine)-L-alanyl-D-glutamyl-L-lysyl-D-alanyl-D-alanine => Phosphate + Undecaprenyl-diphospho-N-acetylmuramoyl-(N-acetylglucosamine)-L-alanyl-D-glutaminyl-L-lysyl-D-alanyl-D-alanine + H+ + ADP in the cytosol. Undecaprenyl-diphospho-N-acetylmuramoyl-(N-acetylglucosamine)- (EC 6.3.1.2), encoded by peg_3270.
- NH3 + Undecaprenyl-diphospho-N-acetylmuramoyl--N-acetylglucosamine-L-ala-D-glu-meso-2-6-diaminopimeloyl-D-ala-D-ala + ATP => Phosphate + H+ + Undecaprenyl-diphospho-N-acetylmuramoyl-(N-acetylglucosamine)-L-alanyl-D-glutaminyl-meso-2,6-diaminopimeloyl-D-alanyl-D-alanine + ADP in the cytosol. Undecaprenyl-diphospho-N-acetylmuramoyl-(N-acetylglucosamine)- (EC 6.3.1.2), encoded by peg_3270.
- heptosyl-heptosyl-kdo2-lipidA + ATP <=> ADP + phospho-heptosyl-heptosyl-kdo2-lipidA in the cytosol. LPS heptose kinase I (LPS core synthesis), encoded by peg_3525.
- phospho-heptosyl-heptosyl-kdo2-lipidA + ADP-L-glycero-D-manno-heptose <=> heptosyl-phospho-heptosyl-heptosyl-kdo2-lipidA + ADP in the cytosol. heptosyltransferase III (LPS core synthesis), encoded by peg_3523.
- heptosyl-phospho-heptosyl-heptosyl-kdo2-lipidA + ATP <=> phospho-heptosyl-phospho-heptosyl-heptosyl-kdo2-lipidA + ADP in the cytosol. LPS heptose kinase II (LPS core synthesis), encoded by peg_3527.
- phospho-heptosyl-phospho-heptosyl-heptosyl-kdo2-lipidA + CMP-KDO <=> kdo-phospho-heptosyl-phospho-heptosyl-heptosyl-kdo2-lipidA + CMP in the cytosol. 3-deoxy-D-manno-octulosonic acid transferase III (LPS core biosynthesis), encoded by INITIAL.
- kdo-phospho-heptosyl-phospho-heptosyl-heptosyl-kdo2-lipidA + dTDP-rhamnose <=> dTDP + inner core oligosaccharide lipid A in the cytosol. rhamnosyltransferase I (LPS core biosynthesis), encoded by INITIAL.
- TTP + NAD <=> NADP + dTDP in the cytosol. NAD kinase (dTTP) (EC 2.7.1.23), encoded by peg_2442.
- inner core oligosaccharide lipid A + UDP-glucose <=> glucosyl-inner core oligosaccharide lipid A + UDP in the cytosol. glucosyltransferase I (LPS core synthesis), encoded by peg_3524.
- glucosyl-inner core oligosaccharide lipid A + UDP-glucose <=> galactosyl-glucosyl-inner core oligosaccharide lipid A + UDP in the cytosol. galactosyltransferase I (LPS core synthesis), encoded by INITIAL.
- galactosyl-glucosyl-inner core oligosaccharide lipid A + UDP-glucose <=> glucosyl-galactosyl-glucosyl-inner core oligosaccharide lipid A + UDP in the cytosol. glucosyltransferase II (LPS core synthesis), encoded by INITIAL.
- glucosyl-galactosyl-glucosyl-inner core oligosaccharide lipid A + UDP-glucose <=> glucosyl-glucosyl-galactosyl-glucosyl-inner core oligosaccharide lipid A + UDP in the cytosol. glucosyltransferase III (LPS core synthesis), encoded by peg_3526.
- glucosyl-glucosyl-galactosyl-glucosyl-inner core oligosaccharide lipid A + ADP-L-glycero-D-manno-heptose <=> ADP + core oligosaccharide lipid A in the cytosol. heptosyltransferase IV (LPS core synthesis), encoded by peg_3529.
- NADP + Protein dithiol <=> H+ + Protein disulfide + NADPH in the cytosol. NADPH:protein-disulfide oxidoreductase (EC 1.8.1.8), encoded by peg_3940.
- hexadecanoyl-acp + Malonyl-acyl-carrierprotein- + H+ => CO2 + ACP + 3-Oxooctodecanoyl-ACP in the cytosol. 3-Oxooctodecanoyl-ACP:malonyl-[acyl-carrier-protein] C-acyltransferase (decarboxylating) (EC 2.3.1.0), encoded by peg_1054 and peg_1058.
- H+ + 3-Oxooctodecanoyl-ACP + NADPH <=> NADP + 3-Hydroxyoctodecanoyl-ACP in the cytosol. 3-Hydroxyoctodecanoyl-ACP:NADP+ oxidoreductase (EC 1.1.1.0), encoded by peg_1056.
- 3-Hydroxyoctodecanoyl-ACP <=> trans-Octodec-2-enoyl-ACP + H2O in the cytosol. trans-Octodec-2-enoyl-ACP hydro-lyase (EC 4.2.1.0), encoded by peg_166.
- NADH + H+ + trans-Octodec-2-enoyl-ACP => Octodecanoyl-ACP + NAD in the cytosol. trans-Octodec-2-enoyl-ACP:NAD+ oxidoreductase (A-specific) (EC 1.3.1.0), encoded by peg_1238.
- 5-Hydroxyisourate + H2O => CO2 + (S)(+)-Allantoin_C4H6N4O3 in the cytosol. rxn04133, spontaneous (no gene).
- 5-Hydroxyisourate + H2O => CO2 + (R)-Allantoin in the cytosol. rxn04132, spontaneous (no gene).
- H2CO3 + AIR + ATP => Phosphate + H+ + 5'-Phosphoribosyl-4-carboxy-5-aminoimidazole + ADP in the cytosol. NCAIR synthetase and NCAIR mutase, encoded by peg_435 and peg_436.
- ALCTT <=> 2-Oxo-3-hydroxyisovalerate in the cytosol. 2-Acetolactate methylmutase (EC 5.4.99.3), encoded by peg_3358.
- NADH + 2-C-methyl-D-erythritol2-4-cyclodiphosphate + H+ => H2O + NAD + 1-Hydroxy-2-methyl-2-butenyl 4-diphosphate in the cytosol. MECDPDH, encoded by peg_2336.
- 0.6692 dGTP + 0.884 dATP + 0.6684 dCTP + 0.8807 TTP <=> 3.1023 PPi + DNA in the cytosol. DNA synthesis, encoded by peg_3201 or peg_399 or peg_3077 or peg_2234 or peg_3320 or peg_2299 or peg_1062 or peg_600 or peg_2093 or peg_2809 or peg_2801 or peg_170 or peg_2843 or peg_1225 or peg_3436 or peg_3438 or peg_3439.
- 0.5853 CTP + 0.9496 GTP + 0.7706 ATP + 0.6331 UTP <=> mRNA + 2.9386 PPi in the cytosol. mRNA synthesis, encoded by peg_3158 and peg_3159 and peg_2938 and peg_3441 and peg_2398 and peg_2833 and peg_2844 and peg_2435 and peg_3547 and peg_3833 and peg_1109.
- fa1 + H+ + ATP + CoA => PPi + fa1coa + AMP in the cytosol. FACOAL140(ISO) (EC 6.2.1.3), encoded by peg_1461 or peg_1370 or peg_2758.
- H+ + ATP + fa4 + CoA => PPi + fa4coa + AMP in the cytosol. FACOAL150(anteiso) (EC 6.2.1.3), encoded by peg_1461 or peg_1370 or peg_2758.
- H+ + ATP + CoA + fa3 => PPi + AMP + fa3coa in the cytosol. FACOAL150(ISO) (EC 6.2.1.3), encoded by peg_1461 or peg_1370 or peg_2758.
- H+ + ATP + fa6 + CoA => PPi + AMP + fa6coa in the cytosol. FACOAL160(ISO) (EC 6.2.1.3), encoded by peg_1461 or peg_1370 or peg_2758.
- fa12 + H+ + ATP + CoA => PPi + AMP + fa12coa in the cytosol. FACOAL170(anteiso) (EC 6.2.1.3), encoded by peg_1461 or peg_1370 or peg_2758.
- fa11 + H+ + ATP + CoA => PPi + fa11coa + AMP in the cytosol. FACOAL170(ISO) (EC 6.2.1.3), encoded by peg_1461 or peg_1370 or peg_2758.
- Sulfate + GTP + ATP + H2O <=> PPi + Phosphate + GDP + APS in the cytosol. Sulfate adenyltransferase, encoded by peg_2537 and peg_2538.
- APS + trdrd => Sulfite + AMP + trdox in the cytosol. APSPTi (EC 1.8.4.10), encoded by peg_2540.
- NADH + H+ + (2E)-Tetradecenoyl-CoA => Myristoyl-CoA + NAD in the cytosol. acyl-CoA dehydrogenase (tetradecanoyl-CoA), encoded by peg_269.
- NADH + (2E)-Dodecenoyl-CoA + H+ => Lauroyl-CoA + NAD in the cytosol. acyl-CoA dehydrogenase (dodecanoyl-CoA), encoded by peg_269.
- NADH + (2E)-Decenoyl-CoA + H+ => Decanoyl-CoA + NAD in the cytosol. acyl-CoA dehydrogenase (decanoyl-CoA), encoded by peg_269.
- NADH + H+ + (2E)-Octenoyl-CoA => Octanoyl-CoA + NAD in the cytosol. acyl-CoA dehydrogenase (octanoyl-CoA), encoded by peg_269.
- gly-pro-L + H2O => Glycine + H+ + L-Proline in the cytosol. aminopeptidase, encoded by peg_154 or peg_2342 or peg_740 or peg_283 or peg_3882 or peg_3844 or peg_896.
- hexanesulfonate + flavin_mononucleotide reduced_C17H22N4O9P + O2 => FMN + hexanal + Sulfite + H2O in the cytosol. FMN-dependent monooxygenase (hexanesulfonate), encoded by peg_900.
- flavin_mononucleotide reduced_C17H22N4O9P + O2 + Taurine => FMN + Sulfite + Aminoacetaldehyde + H2O in the cytosol. FMN-dependent monooxygenase (taurine) (EC 1.14.14.5), encoded by peg_900.
- NADH + (2E)-Hexadecenoyl-CoA + H+ => Palmitoyl-CoA + NAD in the cytosol. acyl-CoA dehydrogenase (hexadecanoyl-CoA), encoded by peg_269.
- Succinylbenzoyl-CoA => 1-4-Dihydroxy-2-naphthoate + CoA in the cytosol. O-Succinylbenzoyl-CoA 1,4-dihydroxy-2-naphthoate-lyase (EC 4.1.3.36), encoded by peg_2122.
- H2O2 + trdrd => trdox + 2 H2O in the cytosol. hydrogen peroxide reductase (thioredoxin) (EC 1.11.1.-), encoded by peg_3353.
- 1,3-Bisphospho-D-glycerate + H2O => Phosphate + 2 H+ + 3-Phosphoglycerate in the cytosol. 3-Phospho-D-glyceroyl phosphate phosphohydrolase (EC 3.6.1.7), encoded by peg_936.
- Triphosphate + AMP + H+ <=> PPi + ADP in the cytosol. adenylate kinase (Inorganic triphosphate), encoded by peg_403.
- 2 NO + 2 O2 + NADPH <=> NADP + 2 Nitrate + H+ in the cytosol. nitric oxide, NADPH2:oxygen oxidoreductase (EC 1.14.12.17), encoded by peg_2368.
- Nitrate + 2 H+ => Nitrite + H2O in the cytosol. rxn00574, spontaneous (no gene).
- NADH + 2 NO + 2 O2 <=> 2 Nitrate + H+ + NAD in the cytosol. nitric oxide, NAD(P)H2:oxygen oxidoreductase (EC 1.14.12.17), encoded by peg_2368.
- O2 + 2-Octaprenyl-6-methoxyphenol => H2O + 2-Octaprenyl-6-methoxy-1,4-benzoquinone in the cytosol. 2-octaprenyl-6-methoxyphenol hydroxylase, encoded by peg_2647.
- 2-Methylbutyryl-CoA + FAD <=> FADH2 + Tiglyl-CoA in the cytosol. (S)-2-methylbutanoyl-CoA:acceptor 2,3-oxidoreductase (EC 1.3.99.12), encoded by GAP.
- 2 2-Methylbutyryl-CoA + O2 => 2 H2O + 2 Tiglyl-CoA in the cytosol. (S)-2-methylbutanoyl-CoA:oxygen 2,3-oxidoreductase (EC 1.3.99.2), encoded by peg_269.
- Phosphate + Glycogen + H+ <=> glycogen(n-1) + Glucose-1-phosphate in the cytosol. cpd00155 phosphorylase, encoded by peg_3717.
- glycogen(n-1) + ADPglucose <=> Glycogen + ADP in the cytosol. glycogen synthase (ADPGlc) (EC 2.4.1.21), encoded by peg_3716.
- Acetyl-CoA + Carboxybiotin-carboxyl-carrier protein <=> Malonyl-CoA + Holo-[carboxylase] in the cytosol. Acetyl-CoA:carbon-dioxide ligase (ADP-forming) (EC 6.4.1.2), encoded by peg_171 and peg_2171.
- H2CO3 + ATP + Holo-[carboxylase] <=> Phosphate + Carboxybiotin-carboxyl-carrier protein + H+ + ADP in the cytosol. biotin-carboxyl-carrier-protein:carbon-dioxide ligase (ADP-forming) (EC 6.3.4.14), encoded by peg_3015 and peg_3169 and peg_3016.